One subsystem of AGORA 1.03 Agrobacterium tumefaciens F2, a genome-scale metabolic model of Agrobacterium tumefaciens F2: 29 reactions and 37 genes.

reaction | equation | compartment | EC | gene rule | PMID
4-amino-4-deoxychorismate synthase | chorismate + L-glutamine → 4-amino-4-deoxychorismate + L-glutamate(1-) | cytosol | 2.6.1.85 | 1050720.3.peg.1543 or 1050720.3.peg.2178 | -
4-aminobenzoate synthase | 4-amino-4-deoxychorismate → 4-Aminobenzoate + H+ + pyruvate | cytosol | 4.1.3.38 | 1050720.3.peg.1543 or 1050720.3.peg.2178 | -
dihydropteroate synthase | 2-Amino-4-hydroxy-6-hydroxymethyl-7,8-dihydropteridine + 4-Aminobenzoate → Dihydropteroate + H2O | cytosol | - | g.23531.CDS.2767 or g.23531.CDS.4750 | -
dihydrofolate synthase | ATP + Dihydropteroate + L-glutamate(1-) → ADP + 7,8-Dihydrofolate + H+ + phosphate | cytosol | 6.3.2.12, 6.3.2.17 | 1050720.3.peg.657 | -
dihydrofolate reductase | 7,8-Dihydrofolate + NADP+ ⇌ Folate + NADPH | cytosol | - | g.23531.CDS.2070 or (g.23531.CDS.974 or g.23531.CDS.4196 or g.23531.CDS.2398 or g.23531.CDS.2552 or g.23531.CDS.1648) | -
Dihydrofolate Reductase | 7,8-Dihydrofolate + H+ + NADPH ⇌ NADP+ + 5,6,7,8-Tetrahydrofolate | cytosol | 1.5.1.3 | 1050720.3.peg.1324 or 1050720.3.peg.1791 or 1050720.3.peg.2626 or 1050720.3.peg.2627 or 1050720.3.peg.2707 or 1050720.3.peg.4019 | -
Folylpolyglutamate Synthetase | ATP + 4 L-glutamate(1-) + 5,6,7,8-Tetrahydrofolate → pentaglutamyl folate (THF) + ADP + 3 H2O + H+ + phosphate | cytosol | - | 1050720.3.peg.657 | -
TetrahydrofolateL-glutamate gamma-ligase (ADP-forming) | ATP + L-glutamate(1-) + 5,6,7,8-Tetrahydrofolate → ADP + H+ + phosphate + Tetrahydrofolyl-[Glu](2) | cytosol | 6.3.2.17 | g.23531.CDS.165 and g.23531.CDS.165 | -
Glutamate formiminotransferase (EC 2.1.2.5) @ Glutamate formyltransferase | 5-Formiminotetrahydrofolate + L-glutamate(1-) ⇌ N-Formimidoyl-L-glutamate + H+ + 5,6,7,8-Tetrahydrofolate | cytosol | - | g.23531.CDS.1571 | -
Glycine Cleavage System | Glycine + NAD+ + 5,6,7,8-Tetrahydrofolate → CO2 + 5,10-Methylenetetrahydrofolate + NADH + Ammonium | cytosol | 1.4.4.2, 1.8.1.4, 2.1.2.10 | g.23531.CDS.2286 | -
methylenetetrahydrofolate reductase NADPH2 | 5-Methyltetrahydrofolate + NADP+ ⇌ 2 H+ + 5,10-Methylenetetrahydrofolate + NADPH | cytosol | - | g.23531.CDS.1361 or g.23531.CDS.2775 | -
Methylenetetrahydrofolate Dehydrogenase (NADP) | 5,10-Methylenetetrahydrofolate + NADP+ ⇌ 5,10-Methenyltetrahydrofolate + NADPH | cytosol | 1.5.1.5 | g.23531.CDS.1614 and g.23531.CDS.1614 | -
aminomethyltransferase | 5-formyltetrahydrofolate(2-) + H+ ⇌ H2O + 5,10-Methenyltetrahydrofolate | cytosol | - | g.23531.CDS.2286 | -
Methenyltetrahydrofolate Cyclohydrolase | H2O + 5,10-Methenyltetrahydrofolate ⇌ 10-Formyltetrahydrofolate + H+ | cytosol | 1.5.1.15, 3.5.4.9 | g.23531.CDS.1614 and g.23531.CDS.1614 | -
Folylpolyglutamate Synthetase (10Fthf) | 10-Formyltetrahydrofolate + ATP + 4 L-glutamate(1-) → 10-formyltetrahydrofolate-[Glu](5) + ADP + 3 H2O + H+ + phosphate | cytosol | - | g.23531.CDS.165 and g.23531.CDS.165 | -
formyltetrahydrofolate deformylase | 10-Formyltetrahydrofolate + H2O → Formate + H+ + 5,6,7,8-Tetrahydrofolate | cytosol | 3.5.1.10 | g.23531.CDS.593 | -
5-Methyltetrahydrofolate:NAD+ Oxidoreductase / Ec:1.5.1.20 | 5-Methyltetrahydrofolate + NAD+ ⇌ 2 H+ + 5,10-Methylenetetrahydrofolate + NADH | cytosol | - | g.23531.CDS.2775 or g.23531.CDS.1361 | -
dihydropteroate synthase | 4-Aminobenzoate + 6-hydroxymethyl-dihydropterin pyrophosphate → Dihydropteroate + Diphosphate | cytosol | 2.5.1.15 | 1050720.3.peg.2466 or 1050720.3.peg.4372 | -
dihydropteroate synthase | 2-Amino-4-hydroxy-6-hydroxymethyl-7,8-dihydropteridine diphosphate + 4-Aminobenzoate → Dihydropteroate + Diphosphate | cytosol | 2.5.1.15 | g.23531.CDS.2767 or g.23531.CDS.4750 | -
alkaline phosphatase (Dihydroneopterin) | 7,8-dihydroneopterin 3-triphosphate(4-) + 3 H2O → Dihydroneopterin + 2 H+ + 3 phosphate | cytosol | 3.1.3.1 | g.23531.CDS.2011 or g.23531.CDS.3262 | -
dihydroneopterin aldolase | Dihydroneopterin → 2-Amino-4-hydroxy-6-hydroxymethyl-7,8-dihydropteridine + glycolaldehyde | cytosol | - | g.23531.CDS.2007 | -
2-amino-4-hydroxy-6-hydroxymethyldihydropteridine diphosphokinase | 2-Amino-4-hydroxy-6-hydroxymethyl-7,8-dihydropteridine + ATP → 2-Amino-4-hydroxy-6-hydroxymethyl-7,8-dihydropteridine diphosphate + AMP + H+ | cytosol | - | g.23531.CDS.2167 | -
dihydroneopterin aldolase | Dihydroneopterin → 6-hydroxymethyl dihydropterin + glycolaldehyde | cytosol | - | 1050720.3.peg.2465 | -
6-hydroxymethyl-dihydropterin pyrophosphokinase | 6-hydroxymethyl dihydropterin + ATP → 6-hydroxymethyl-dihydropterin pyrophosphate + AMP + H+ | cytosol | 2.7.6.3 | 1050720.3.peg.2464 | -
5-Formethyltetrahydrofolate Cyclo-Ligase | 5-formyltetrahydrofolate(2-) + ATP → ADP + 5,10-Methenyltetrahydrofolate + phosphate | cytosol | 6.3.3.2 | g.23531.CDS.3283 or g.23531.CDS.702 | -
GTP 7, 8-8, 9-Dihydrolase | GTP + H2O → Formamidopyrimidine nucleoside triphosphate | cytosol | 3.5.4.16 | g.23531.CDS.2268 or (g.23531.CDS.1099 or g.23531.CDS.3766) | -
Formamidopyrimidine Nucleoside Triphosphate 7, 8-8, 9-Dihydrolase | Formamidopyrimidine nucleoside triphosphate + H2O → 2,5-Diaminopyrimidine nucleoside triphosphate + Formate + H+ | cytosol | 3.5.4.16 | g.23531.CDS.2268 or (g.23531.CDS.1099 or g.23531.CDS.3766) | -
GTP 7, 8-8, 9-Dihydrolase | 2,5-Diaminopyrimidine nucleoside triphosphate → 2,5-Diamino-6-(5-triphosphoryl-3,4-trihydroxy-2-oxopentyl)- amino-4-oxopyrimidine | cytosol | 3.5.4.16 | g.23531.CDS.2268 or (g.23531.CDS.3766 or g.23531.CDS.1099) | -
2-Amino-4-Hydroxy-6- (Erythro-1, 2, 3-Trihydroxypropyl) Dihydropteridine Triphosphate 7, 8-8, 9-Dihydrolase | 7,8-dihydroneopterin 3-triphosphate(4-) + H2O → 2,5-Diamino-6-(5-triphosphoryl-3,4-trihydroxy-2-oxopentyl)- amino-4-oxopyrimidine | cytosol | 3.5.4.16 | g.23531.CDS.2268 or (g.23531.CDS.1099 or g.23531.CDS.3766) | -

Subsystem: Folate metabolism